Peptidoglycan biosynthesis in Bacteroides gallinarum (metagenomic species pangenome msp_0520c)
Subsystem of Gut microbiome atlas model msp_0520c, a genome-scale metabolic model of Bacteroides gallinarum (metagenomic species pangenome msp_0520c). It holds 9 reactions.
The model file names no subsystems; reactions are grouped by the subsystem or pathway that their identifiers have in BiGG, VMH, KEGG or MetaCyc, so a group may be only a fragment of its pathway.

1. UDP-N-acetylmuramoyl-L-alanyl-D-glutamyl-L-lysine:alanyl-D-alanine (rxn03140), EC 6.3.2.10
   ATP + Ala-Ala + UDP-N-acetylmuramoyl-L-alanyl-D-glutamyl-L-lysine => ADP + Phosphate + H+ + UDP-N-acetylmuramoyl-L-alanyl-D-glutamyl-L-lysyl-D-alanyl-D-alanine  (cytosol)

2. UDP-N-acetylmuramoyl-L-alanyl-D-glutamyl-L-lysine:alanyl-D-alanine (rxn03141), EC 6.3.2.10
   ATP + Ala-Ala + UDP-N-acetylmuramoyl-L-alanyl-gamma-D-glutamyl-L-lysine => ADP + Phosphate + H+ + UDPMurAc(oyl-L-Ala-D-gamma-Glu-L-Lys-D-Ala-D-Ala)  (cytosol)

3. UDPMurAc(oyl-L-Ala-D-gamma-Glu-L-Lys-D-Ala-D-Ala):undecaprenyl- (rxn03903), EC 2.7.8.13
   Undecaprenylphosphate + UDPMurAc(oyl-L-Ala-D-gamma-Glu-L-Lys-D-Ala-D-Ala) <=> UMP + MurAc(oyl-L-Ala-D-gamma-Glu-L-Lys-D-Ala-D-Ala)-diphospho- undecaprenol  (cytosol)

4. UDPMurAc(oyl-L-Ala-D-gamma-Glu-L-Lys-D-Ala-D-Ala):undecaprenyl- (rxn03904), EC 2.7.8.13
   Undecaprenylphosphate + UDP-N-acetylmuramoyl-L-alanyl-D-glutamyl-6-carboxy-L-lysyl-D-alanyl- D-alanine <=> UMP + Undecaprenyl-diphospho-N-acetylmuramoyl-L-alanyl-D-glutamyl-meso-2-6-diaminopimeloyl-D-alanyl-D-alanine  (cytosol)

5. UDP-N-acetylglucosamine-N-acetylmuramyl-(pentapeptide)pyrophosphoryl-undecaprenol N-acetylglucosamine transferase (rxn03408), EC 2.4.1.227
   UDP-N-acetylglucosamine + Undecaprenyl-diphospho-N-acetylmuramoyl-L-alanyl-D-glutamyl-meso-2-6-diaminopimeloyl-D-alanyl-D-alanine <=> UDP + Undecaprenyl-diphospho-N-acetylmuramoyl--N-acetylglucosamine-L-ala-D-glu-meso-2-6-diaminopimeloyl-D-ala-D-ala  (cytosol)

6. UDP-N-acetylglucosamine-N-acetylmuramyl-(pentapeptide)pyrophosphoryl-undecaprenol N-acetylglucosamine transferase (rxn03933), EC 2.4.1.227
   UDP-N-acetylglucosamine + MurAc(oyl-L-Ala-D-gamma-Glu-L-Lys-D-Ala-D-Ala)-diphospho- undecaprenol <=> UDP + Undecaprenyl-diphospho-N-acetylmuramoyl-(N-acetylglucosamine)-L-alanyl-gamma-D-glutamyl-L-lysyl-D-alanyl-D-alanine  (cytosol)

7. Undecaprenyl-diphospho-N-acetylmuramoyl-(N-acetylglucosamine)- (rxn03407), EC 6.3.1.2
   ATP + NH3 + Undecaprenyl-diphospho-N-acetylmuramoyl-(N-acetylglucosamine)-L-alanyl-gamma-D-glutamyl-L-lysyl-D-alanyl-D-alanine => ADP + Phosphate + H+ + Undecaprenyl-diphospho-N-acetylmuramoyl-(N-acetylglucosamine)-L-alanyl-D-isoglutaminyl-L-lysyl-D-alanyl-D-alanine  (cytosol)

8. ATP:undecaprenol phosphotransferase (rxn03900), EC 2.7.1.66
   ATP + Undecaprenol => ADP + Undecaprenylphosphate  (cytosol)

9. Undecaprenyl-diphosphate phosphohydrolase (rxn03901), EC 3.6.1.27
   H2O + Bactoprenyl diphosphate => Phosphate + H+ + Undecaprenylphosphate  (cytosol)